Tryptophan metabolism in Toxoplasma gondii ME49
Subsystem of iTgo2020_krishnan (maureencarey/paradigm), a genome-scale metabolic model of Toxoplasma gondii ME49. It holds 5 reactions and 5 genes.

- Oxygen + L-Tryptophan + Tetrahydrobiopterin => H2O + Dihydrobiopterin + 5-Hydroxy-L-tryptophan in the cytosol. L-Tryptophan,tetrahydrobiopterin:oxygen oxidoreductase (5-hydroxylating) (EC 1.14.16.4), encoded by AAH1.
- NAD+ + CoA + 2-Oxoadipate <=> NADH + CO2 + Glutaryl-CoA in the cytosol. 2-oxoadipate dehydrogenase complex, no gene assigned.
- 4 Oxygen + 2 3-Hydroxyanthranilate => 2 Hydrogen peroxide + 2 O2.- + Cinnavalininate in the cytosol. Hydorogen-peroxide:hydrogen-peroxide oxidoreductase (EC 1.11.1.6, 1.11.1.21), encoded by TGME49_232250.
- Oxygen + L-Tryptophan + Tetrahydrobiopterin => H2O + Dihydrobiopterin + 5-Hydroxy-L-tryptophan in the mitochondria. L-Tryptophan,tetrahydrobiopterin:oxygen oxidoreductase (5-hydroxylating) (EC 1.14.16.4), encoded by TGME49_212710 or AAH2.
- NAD+ + CoA + 2-Oxoadipate => NADH + CO2 + Glutaryl-CoA in the mitochondria. 2-oxoadipate dehydrogenase complex (EC 1.2.4.2, 1.8.1.4, 2.3.1.61), encoded by TGME49_244200.